# Cardiolipin Biosynthesis CL(16:0/16:0/16:1(9Z)/16:1(9Z)) (SMP0092436, PW093457)

Organism: Rattus norvegicus
Category: Metabolic

## Summary
Cardiolipin (CL) is an important component of the inner mitochondrial membrane where it constitutes about 20% of the total lipid composition. It is essential for the optimal function of numerous enzymes that are involved in mitochondrial energy metabolism (Wikipedia). Cardiolipin biosynthesis occurs mainly in the mitochondria, but there also exists an alternative synthesis route for CDP-diacylglycerol that takes place in the endoplasmic reticulum. This second route may supplement this pathway. All membrane-localized enzymes are coloured dark green in the image. First, dihydroxyacetone phosphate (or glycerone phosphate) from glycolysis is used by the cytosolic enzyme glycerol-3-phosphate dehydrogenase [NAD(+)] to synthesize sn-glycerol 3-phosphate. Second, the mitochondrial outer membrane enzyme glycerol-3-phosphate acyltransferase esterifies an acyl-group to the sn-1 position of sn-glycerol 3-phosphate to form 1-acyl-sn-glycerol 3-phosphate (lysophosphatidic acid or LPA). Third, the enzyme 1-acyl-sn-glycerol-3-phosphate acyltransferase converts LPA into phosphatidic acid (PA or 1,2-diacyl-sn-glycerol 3-phosphate) by esterifying an acyl-group to the sn-2 position of the glycerol backbone. PA is then transferred to the inner mitochondrial membrane to continue cardiolipin synthesis. Fourth, magnesium-dependent phosphatidate cytidylyltransferase catalyzes the conversion of PA into CDP-diacylglycerol. Fifth, CDP-diacylglycerol--glycerol-3-phosphate 3-phosphatidyltransferase synthesizes phosphatidylglycerophosphate (PGP). Sixth, phosphatidylglycerophosphatase and protein-tyrosine phosphatase dephosphorylates PGP to form phosphatidylglycerol (PG). Last, cardiolipin synthase catalyzes the synthesis of cardiolipin by transferring a phosphatidyl group from a second CDP-diacylglycerol to PG. It requires a divalent metal cation cofactor.

## Reactions
1. NADH + Dihydroxyacetone phosphate + Hydrogen Ion => NAD + Glycerol 3-phosphate; catalysed by Glycerol-3-phosphate dehydrogenase [NAD(+)], cytoplasmic (Gpd1l)
2. Palmityl-CoA + Glycerol 3-phosphate => Coenzyme A + LPA(16:0/0:0); catalysed by Glycerol-3-phosphate acyltransferase 2, mitochondrial (Gpat2)
3. Palmityl-CoA + LPA(16:0/0:0) => Coenzyme A + PA(16:0/16:0); catalysed by 1-acylglycerol-3-phosphate O-acyltransferase 1
4. Transport: PA(16:0/16:0) [Mitochondrial Outer Membrane] => PA(16:0/16:0) [Mitochondrial Inner Membrane]
5. Cytidine triphosphate + PA(16:0/16:0) => Pyrophosphate + CDP-DG(16:0/16:0); catalysed by Phosphatidate cytidylyltransferase (Cds2); EC 2.7.7.41
6. Glycerol 3-phosphate + CDP-DG(16:0/16:0) => Cytidine monophosphate + PGP(16:0/16:0); catalysed by CDP-diacylglycerol--glycerol-3-phosphate 3-phosphatidyltransferase (Pgs1); EC 2.7.8.5
7. Water + PGP(16:0/16:0) => PG(16:0/16:0) + Phosphate; catalysed by Phosphatidylglycerophosphatase and protein-tyrosine phosphatase 1 (Ptpmt1)
8. PG(16:0/16:0) + CDP-DG(16:1(9Z)/16:1(9Z)) => Cytidine monophosphate + CL(16:0/16:0/16:1(9Z)/16:1(9Z)); catalysed by Cardiolipin synthase (CMP-forming) (Crls1)

## Linked pathways
Glycolysis via Dihydroxyacetone phosphate

## Proteins
Phosphatidate cytidylyltransferase (Cds2, G3V8W2); Phosphatidylglycerophosphatase and protein-tyrosine phosphatase 1 (Ptpmt1, G3V7B6); CDP-diacylglycerol--glycerol-3-phosphate 3-phosphatidyltransferase (Pgs1, D4A5W8); Cardiolipin synthase (CMP-forming) (Crls1, Q5U2V5); Glycerol-3-phosphate dehydrogenase [NAD(+)] (Gpd1l, D3ZAP9); Glycerol-3-phosphate acyltransferase 2, mitochondrial (Gpat2, D3ZI76); 1-acylglycerol-3-phosphate O-acyltransferase 1

## Metabolites
CDP-DG(16:0/16:0); CDP-DG(16:1(9Z)/16:1(9Z)); CL(16:0/16:0/16:1(9Z)/16:1(9Z)); Coenzyme A; Cytidine monophosphate; Cytidine triphosphate; Dihydroxyacetone phosphate; Glycerol 3-phosphate; Hydrogen Ion; LPA(16:0/0:0); NAD; NADH; PA(16:0/16:0); PG(16:0/16:0); PGP(16:0/16:0); Palmityl-CoA; Phosphate; Pyrophosphate; Water